One subsystem of blankName (JBiaggi/GECKO), a genome-scale metabolic model of Yarrowia lipolytica CLIB122: 26 reactions and 19 genes.

reaction | equation | compartment | EC | gene rule | PMID
homoserine O-trans-acetylase | L-homoserine + acetyl-CoA + 0.40134 prot_Q6C7H3 → O-acetyl-L-homoserine + CoA | cytoplasm | - | YALI0E00836g | -
cystathionine gamma-synthase | L-cysteine + O-acetyl-L-homoserine + 0.141781 prot_Q6C8S4 → H+_p+1 + acetate + L-cystathionine | cytoplasm | - | YALI0D17402g | -
adenosylmethionine decarboxylase | H+_p+1 + S-adenosyl-L-methionine + 7.59804 prot_Q6C579 → S-adenosylmethioninamine + CO2 | cytoplasm | - | YALI0E20361g | -
spermidine synthase | S-adenosylmethioninamine + putrescine + 0.566629 prot_Q6C706 → H+_p+1 + 5'-S-methyl-5'-thioadenosine + spermidine | cytoplasm | - | YALI0E04763g | -
O-succinylhomoserine lyase (L-cysteine) (reversible) | H+_p+1 + L-cystathionine + succinate + 0.491772 prot_Q6CAR4 → L-cysteine + O-succinyl-L-homoserine | cytoplasm | - | YALI0D00605g | -
O-succinylhomoserine lyase (L-cysteine) | L-cysteine + O-succinyl-L-homoserine + 0.190688 prot_Q6CAR4 → H+_p+1 + L-cystathionine + succinate | cytoplasm | - | YALI0D00605g | -
O-succinylhomoserine lyase (L-cysteine) (reversible) | H+_p+1 + L-cystathionine + succinate + 0.649307 prot_Q6C2Q9 → L-cysteine + O-succinyl-L-homoserine | cytoplasm | - | YALI0F05874g | -
O-succinylhomoserine lyase (L-cysteine) | L-cysteine + O-succinyl-L-homoserine + 0.293138 prot_Q6C2Q9 → H+_p+1 + L-cystathionine + succinate | cytoplasm | - | YALI0F05874g | -
cystathionine b-lyase | H2O + L-cystathionine + 0.5304 prot_Q6CAR4 → L-homocysteine + ammonium + pyruvate | cytoplasm | - | YALI0D00605g | -
homocysteine S-methyltransferase | L-homocysteine + S-adenosyl-L-methionine + 256.54 prot_Q6C0D6 → H+_p+1 + S-adenosyl-L-homocysteine + L-methionine | cytoplasm | - | YALI0F25641g | -
adenosylhomocysteinase | S-adenosyl-L-homocysteine + H2O + 3.02723 prot_Q6C211 → L-homocysteine + adenosine | cytoplasm | - | YALI0F11759g | -
5-methyltetrahydropteroyltriglutamate-homocysteine S-methyltransferase | 5-methyltetrahydropteroyltri-L-glutamic acid + L-homocysteine + 8.2962 prot_Q6C638 → tetrahydropteroyltri-L-glutamic acid + L-methionine | cytoplasm | - | YALI0E12683g | -
methionine adenosyltransferase | ATP + H2O + L-methionine + 0.913652 prot_Q6CEM5 → diphosphate + S-adenosyl-L-methionine + phosphate | cytoplasm | - | YALI0B14509g | -
O-succinylhomoserine lyase (elimination) | O-succinyl-L-homoserine + 42.2432 prot_Q6C5Q8 → ammonium + 2-oxobutanoate + succinate | cytoplasm | - | YALI0E16016g | - Closed in the default model.
5'-methylthioadenosine phosphorylase | 5'-S-methyl-5'-thioadenosine + phosphate + 1.89445 prot_Q6CES3 → adenine + S-methyl-5-thio-alpha-D-ribose 1-phosphate | cytoplasm | - | YALI0B13420g | -
5-methylthioribose-1-phosphate isomerase | S-methyl-5-thio-alpha-D-ribose 1-phosphate + 24.5252 prot_Q6CGS4 → S-methyl-5-thio-D-ribulose 1-phosphate | cytoplasm | - | YALI0A16698g | -
5-methylthio-5-deoxy-D-ribulose 1-phosphate dehydratase | S-methyl-5-thio-D-ribulose 1-phosphate + 0.353668 prot_Q6CBB0 → 5-(methylsulfanyl)-2,3-dioxopentyl phosphate + H2O | cytoplasm | - | YALI0C20427g | -
2,3-diketo-5-methylthio-1-phosphopentane degradation reaction | 5-(methylsulfanyl)-2,3-dioxopentyl phosphate + 3 H2O + 0.0116067 prot_Q6C8V1 + 0.00917751 prot_Q6CH03 → 6 H+_p+1 + 4-methylthio-2-oxobutanoate + formate + phosphate | cytoplasm | - | YALI0A14498g and YALI0D16797g | -
2-keto-4-methylthiobutyrate transamination | 4-methylthio-2-oxobutanoate + L-glutamate + 0.834667 prot_standard → 2-oxoglutarate + L-methionine | cytoplasm | - | - | -
5-methylthioribose-1-phosphate isomerase (reversible) | S-methyl-5-thio-D-ribulose 1-phosphate + 4.12342 prot_Q6CGS4 → S-methyl-5-thio-alpha-D-ribose 1-phosphate | cytoplasm | - | YALI0A16698g | -
spermidine synthase | S-adenosylmethioninamine + putrescine + 0.402019 prot_Q6C3P7 → H+_p+1 + 5'-S-methyl-5'-thioadenosine + spermidine | cytoplasm | - | YALI0E33143g | -
O-acetylhomoserine (thiol)-lyase | O-acetyl-L-homoserine + methanethiol + 1.01069 prot_Q6C7U9 → H+_p+1 + acetate + L-methionine | cytoplasm | - | YALI0D25168g | -
O-acetylhomoserine (thiol)-lyase | O-acetyl-L-homoserine + hydrogen sulfide + 1.06461 prot_Q6C7U9 → H+_p+1 + L-homocysteine + acetate | cytoplasm | - | YALI0D25168g | -
serine O-acetyltransferase | L-serine + acetyl-CoA + 0.834667 prot_standard → O-acetyl-L-serine + CoA | cytoplasm | - | - | -
cysteine synthase | hydrogen sulfide + O-acetyl-L-serine + 0.0550659 prot_Q6C7U9 → H+_p+1 + acetate + L-cysteine | cytoplasm | - | YALI0D25168g | -
L-Serine hydro-lyase | L-serine + 2.23098 prot_Q6CE17 → dehydroalanine + H2O | cytoplasm | - | YALI0B19360g | -

Subsystem: Cysteine and methionine metabolism